One subsystem of Enterobacter-Hormaechei (paromita98/RECONSTRUCTION-OF-GENOME-SCALE-METABOLIC-MODEL), a genome-scale metabolic model of Enterobacter hormaechei: 21 reactions and 6 genes.

1. Acetyl-CoA:formate C-acetyltransferase, EC 2.3.1.54
   Pyruvate + CoA → Formate + Acetyl-CoA  (cytosol)
   Genes: NZ_CP035385_1_1550670_1548415 or NZ_CP035385_1_4177105_4174814
   KEGG R00212; MetaNetX MNXR102514

2. acetaldehyde:NAD+ oxidoreductase (CoA-acetylating), EC 1.2.1.10
   NAD + CoA + Acetaldehyde ⇌ H+ + NADH + Acetyl-CoA  (cytosol)
   Genes: NZ_CP035385_1_2650316_2652928
   KEGG R00228; MetaNetX MNXR95210

3. Ethanol:NAD+ oxidoreductase, EC 1.1.1.1
   NAD + Ethanol ⇌ H+ + NADH + Acetaldehyde  (cytosol)
   Genes: NZ_CP035385_1_2650316_2652928 or NZ_CP035385_1_4024958_4026064
   KEGG R00754; MetaNetX MNXR95725

4. Glycerol:NAD+ oxidoreductase, EC 1.1.1.1
   NAD + Glycerol ⇌ H+ + NADH + D-Glyceraldehyde  (cytosol)
   Genes: NZ_CP035385_1_2650316_2652928 or NZ_CP035385_1_4016296_4017114 or NZ_CP035385_1_4024958_4026064
   KEGG R01036; MetaNetX MNXR95709

5. butanal:NAD+ oxidoreductase (CoA-acylating), EC 1.2.1.10
   NAD + CoA + Butanal ⇌ H+ + NADH + Butyryl-CoA  (cytosol)
   Genes: NZ_CP035385_1_2650316_2652928
   KEGG R01172; MetaNetX MNXR96320

6. Retinol:NAD+ oxidoreductase, EC 1.1.1.1
   NAD + Retinol ⇌ H+ + NADH + Retinal  (cytosol)
   Genes: NZ_CP035385_1_2650316_2652928 or NZ_CP035385_1_4024958_4026064
   KEGG R02124; MetaNetX MNXR103439

7. Propane-1,3-diol:NAD+ 1-oxidoreductase, EC 1.1.1.1
   H+ + NADH + Propanal ⇌ NAD + Optal  (cytosol)
   Genes: NZ_CP035385_1_2650316_2652928 or NZ_CP035385_1_4024958_4026064 or NZ_CP035385_1_4749093_4750232
   KEGG R02377; MetaNetX MNXR95727

8. Phenylethylalcohol:NAD+ oxidoreductase, EC 1.1.1.1
   NAD + 2-phenylethanol ⇌ H+ + NADH + alpha-Tolualdehyde  (cytosol)
   Genes: NZ_CP035385_1_2650316_2652928 or NZ_CP035385_1_4024958_4026064
   KEGG R02611; MetaNetX MNXR95722

9. 4-Hydroxyphenylethanol:NAD+ oxidoreductase, EC 1.1.1.1
   NAD + Tyrosol ⇌ H+ + NADH + 4-Hydroxyphenylacetaldehyde  (cytosol)
   Genes: NZ_CP035385_1_2650316_2652928 or NZ_CP035385_1_4024958_4026064
   KEGG R04304; MetaNetX MNXR108795

10. rxn03282, EC 1.1.1.1
   NAD + 5beta-Cholestane-3alpha,7alpha,26-triol ⇌ H+ + NADH + 3alpha,7alpha-Dihydroxy-5beta-cholestan-26-al  (cytosol)
   Genes: NZ_CP035385_1_2650316_2652928 or NZ_CP035385_1_4024958_4026064
   KEGG R04805; MetaNetX MNXR109129

11. 3,4-Dihydroxyphenylethyleneglycol:NAD+ oxidoreductase, EC 1.1.1.1
   NAD + 3,4-Dihydroxyphenylethyleneglycol ⇌ H+ + NADH + 3,4-Dihydroxymandelaldehyde  (cytosol)
   Genes: NZ_CP035385_1_2650316_2652928 or NZ_CP035385_1_4024958_4026064
   KEGG R04880; MetaNetX MNXR94833

12. 3-Methylbutanol:NAD(P) oxidoreductase, EC 1.1.1.1
   NAD + Isoamyl alcohol ⇌ H+ + NADH + 3-Methylbutanal  (cytosol)
   Genes: NZ_CP035385_1_2650316_2652928 or NZ_CP035385_1_4024958_4026064
   MetaNetX MNXR95720

13. 1-hydroxymethylnaphthalene:NAD+ oxidoreductase, EC 1.1.1.1
   NAD + 1-Naphthalenemethanol ⇌ H+ + NADH + 1-Naphthaldehyde  (cytosol)
   Genes: NZ_CP035385_1_2650316_2652928 or NZ_CP035385_1_4024958_4026064
   KEGG R06917; MetaNetX MNXR110642

14. (2-naphthyl)methanol:NAD+ oxidoreductase, EC 1.1.1.1
   NAD + (2-Naphthyl)methanol ⇌ H+ + NADH + 2-Naphthaldehyde  (cytosol)
   Genes: NZ_CP035385_1_2650316_2652928 or NZ_CP035385_1_4024958_4026064
   KEGG R06927; MetaNetX MNXR110652

15. propanoyl-CoA:formate C-propanoyltransferase, EC 2.3.1.54
   CoA + 2-Oxobutyrate → Formate + Propionyl-CoA  (cytosol)
   Genes: NZ_CP035385_1_1550670_1548415 or NZ_CP035385_1_4177105_4174814
   KEGG R06987; MetaNetX MNXR102135

16. Trichloroethanol:NAD+ oxidoreductase, EC 1.1.1.1
   H+ + NADH + Chloral hydrate → H2O + NAD + Trichloroethanol  (cytosol)
   Genes: NZ_CP035385_1_2650316_2652928 or NZ_CP035385_1_4024958_4026064
   KEGG R07105; MetaNetX MNXR110813

17. alcophosphamide:NAD+ oxidoreductase, EC 1.1.1.1
   H+ + NADH + Aldophosphamide ⇌ NAD + Alcophosphamide  (cytosol)
   Genes: NZ_CP035385_1_2650316_2652928 or NZ_CP035385_1_4024958_4026064
   KEGG R08281; MetaNetX MNXR111836

18. 2-phenyl-1,3-propanediol monocarbamate:NAD+ oxidoreductase, EC 1.1.1.1
   NAD + 2-Phenyl-1,3-propanediol monocarbamate ⇌ H+ + NADH + 3-Carbamoyl-2-phenylpropionaldehyde  (cytosol)
   Genes: NZ_CP035385_1_2650316_2652928 or NZ_CP035385_1_4024958_4026064
   KEGG R08306; MetaNetX MNXR111858

19. 4-hydroxy-5-phenyltetrahydro-1,3-oxazin-2-one:NAD+ oxidoreductase, EC 1.1.1.1
   NAD + 4-Hydroxy-5-phenyltetrahydro-1,3-oxazin-2-one ⇌ H+ + NADH + 5-Phenyl-1,3-oxazinane-2,4-dione  (cytosol)
   Genes: NZ_CP035385_1_2650316_2652928 or NZ_CP035385_1_4024958_4026064
   KEGG R08310; MetaNetX MNXR111862

20. trans-3-Chloro-2-propene-1-ol:NAD+ oxidoreductase, EC 1.1.1.1
   NAD + trans-3-Chloro-2-propene-1-ol ⇌ H+ + NADH + 3-Chloroallyl aldehyde  (cytosol)
   Genes: NZ_CP035385_1_2650316_2652928 or NZ_CP035385_1_4024958_4026064
   KEGG R05233; MetaNetX MNXR109409

21. cis-3-Chloro-2-propene-1-ol:NAD+ oxidoreductase, EC 1.1.1.1
   NAD + cis-3-Chloro-2-propene-1-ol ⇌ H+ + NADH + cis-3-Chloroallyl aldehyde  (cytosol)
   Genes: NZ_CP035385_1_2650316_2652928 or NZ_CP035385_1_4024958_4026064
   KEGG R05234; MetaNetX MNXR109410

Genes: NZ_CP035385_1_1550670_1548415, NZ_CP035385_1_4177105_4174814, NZ_CP035385_1_2650316_2652928, NZ_CP035385_1_4024958_4026064, NZ_CP035385_1_4016296_4017114, NZ_CP035385_1_4749093_4750232

Subsystem: pyruvate fermentation to ethanol I